blankName (saracardoso/Metabolic_Models), a genome-scale metabolic model of Homo sapiens: subsystems with one or two reactions

Fatty acid desaturation (odd-chain)
- H+ + heptadecanoyl-CoA + NADPH + O2 -> (10Z)-heptadecenoyl-CoA + 2 H2O + NADP+ in the cytosol. MAR02288 (EC 1.14.19.1), encoded by SCD or SCD5. Closed in the default model.
- H+ + heptadecanoyl-CoA + NADPH + O2 -> 9-heptadecenoyl-CoA + 2 H2O + NADP+ in the cytosol. MAR02289 (EC 1.14.19.1), encoded by SCD or SCD5. Closed in the default model.

Lipoic acid metabolism
- H+ + lipoic acid + NADH <-> dihydrolipoate + NAD+ in the cytosol. MAR06397 (EC 1.8.1.4), encoded by DLD.

Beta oxidation of odd-chain fatty acids (peroxisomal)
- 10 CoA + 10 H2O + 10 NAD+ + 10 O2 + tricosanoyl-CoA -> 10 acetyl-CoA + 10 H+ + 10 H2O2 + 10 NADH + propanoyl-CoA in the peroxisome. MAR03056, no gene assigned. PMID 16756494. Closed in the default model.

Urea cycle
- 2 ATP + CO2 + H2O + NH4+ -> 2 ADP + carbamoyl-phosphate + 3 H+ + Pi in the mitochondria. Carbon-Dioxide:Ammonia Ligase (ADP-Forming, Carbamate-Phosphorylating) (EC 6.3.4.16), encoded by CPS1. PMID 15897806, 175068, 2893372, 3886433, 4347313, 7248316. Closed in the default model.
- 4-aminobutanal <-> 1-pyrroline + H2O in the cytosol. RE0691C, no gene assigned. PMID 10047787, 7040832.

Vitamin C metabolism
- monodehydroascorbate -> dehydroascorbic acid + H+ in the cytosol. RE2898C (EC 1.1.1.188), no gene assigned. PMID 11160563.

Vitamin B2 metabolism
- FAD + H2O -> AMP + 2 H+ + FMN in the extracellular. FAD Diphosphatase, encoded by ENPP1. Closed in the default model.

CoA catabolism
- H2O + CoA -> Pi + dephospho-CoA in the extracellular. Lysosomal Acid Phosphorylase (CoA), no gene assigned. Closed in the default model.

Hippurate metabolism
- ATP + CoA + benzoate -> AMP + PPi + Benzoyl Coenzyme A in the mitochondria. Benzoyl Coenzyme A Formation, no gene assigned. PMID 20849615, 23342949.
- glycine + Benzoyl Coenzyme A -> CoA + H+ + hippurate in the mitochondria. Hippurate (Benzoylglycinate) Formation, no gene assigned. PMID 20849615, 23342949.